AGORA2 Staphylococcus aureus M1062: Cell wall biosynthesis
Organism: Staphylococcus aureus M1062
74 reactions and 32 genes.

1. CDP-glycerol polyglycerophosphate glycerophosphotransferase
   N-Acetyl-beta-D-mannosaminyl-1,4-N-acetyl-D- glucosaminyldiphosphoundecaprenol + 45 CDPglycerol <-> 45 CMP + 45 H+ + Prenol-45n teichoic acid  (cytosol)
   Genes: WUY_RS06865 and unknown gene

2. D-alanine-polyphosphoribitol ligase
   45 D-alanine + 45 ATP + Prenol-45n teichoic acid -> 45 AMP + 45 H2O + 45 Diphosphate + Prenol-45n teichoic acid-alanine substituted  (cytosol)
   Genes: WUY_RS08100 and WUY_RS08105 and WUY_RS08090 and WUY_RS08095

3. Teichoic acid D-alanine substituted export
   Peptidoglycan polymer (n-1 subunits) + Prenol-45n teichoic acid-alanine substituted <-> glycerol teichoic acid (n=45), linked, D-ala substituted + Undecaprenyl phosphate  (cytosol)
   Genes: (WUY_RS06860 or WUY_RS12870) and (WUY_RS06855 or WUY_RS12875)

4. UDP-N-acetylglucosamine:undecaprenylphosphate N-acetylglucosamine -1-phosphate transferase, EC 2.7.8.33
   UDP-N-acetyl-alpha-D-glucosamine(2-) + Undecaprenyl phosphate -> UMP + Undecaprenyl diphospho N-acetyl-glucosamine  (cytosol)
   Genes: WUY_RS07400

5. Minor teichoic acid synthesis (n=30)
   H2O + 30 UDP-N-acetyl-D-galactosamine(2-) + 30 UDPglucose <-> minor teichoic acid (acetylgalactosamine glucose phosphate, n=30) + 30 UDP + 30 UMP  (cytosol)

6. teichuronic acid n=45 unlinked GalNAc-GlcA repeated
   45 UDP-N-acetyl-D-galactosamine(2-) + 45 UDP-D-glucuronate <-> 45 H+ + teichuronic acid (GlcA + GalNac, 45 repeating unit) + 45 UDP + 45 UMP  (cytosol)
   Genes: unknown genes and WUY_RS04420 and unknown genes

7. phospho-N-acetylmuramoyl-pentapeptide-transferase (gamma-glutamate), EC 2.7.8.13
   UDP-N-acetylmuramoyl-L-alanyl-gamma-D-glutamyl-L-lysyl-D-alanyl-D-alanine + Undecaprenyl phosphate -> Undecaprenyl-diphospho-N-acetylmuramoyl-L-alanyl-gamma-D-glutamyl-L-lysyl-D-alanyl-D-alanine + UMP  (cytosol)
   Genes: WUY_RS09325

8. UDP-N-acetylglucosamine-N-acetylmuramyl-(pentapeptide)pyrophosphoryl-undecaprenol N-acetylglucosamine transferase, EC 2.4.1.227
   Undecaprenyl-diphospho-N-acetylmuramoyl-L-alanyl-gamma-D-glutamyl-L-lysyl-D-alanyl-D-alanine + UDP-N-acetyl-alpha-D-glucosamine(2-) -> H+ + Undecaprenyl-diphospho-N-acetylmuramoyl-(N-acetylglucosamine)-L-alanyl-gamma-D-glutamyl-L-lysyl-D-alanyl-D-alanine + UDP  (cytosol)
   Genes: WUY_RS10495

9. glutamine synthetase (uaaGgla), EC 6.3.1.2
   ATP + Ammonium + Undecaprenyl-diphospho-N-acetylmuramoyl-(N-acetylglucosamine)-L-alanyl-gamma-D-glutamyl-L-lysyl-D-alanyl-D-alanine -> ADP + H+ + phosphate + Undecaprenyl-diphospho-N-acetylmuramoyl-(N-acetylglucosamine)-L-alanyl-D-isoglutaminyl-L-lysyl-D-alanyl-D-alanine  (cytosol)
   Genes: WUY_RS09955

10. phospho-N-acetylmuramoyl-pentapeptide-transferase (meso-2,6-diaminopimelate), EC 2.7.8.13
   Undecaprenyl phosphate + UDP-N-acetylmuramoyl-L-alanyl-D-glutamyl-meso-2,6-diaminopimeloyl-D-alanyl-D-alanine -> Undecaprenyl-diphospho-N-acetylmuramoyl-L-alanyl-D-glutamyl-meso-2,6-diaminopimeloyl-D-alanyl-D-alanine + UMP  (cytosol)
   Genes: WUY_RS09325

11. UDP-N-acetylglucosamine-N-acetylmuramyl-(pentapeptide)pyrophosphoryl-undecaprenol N-acetylglucosamine transferase, EC 2.4.1.227
   UDP-N-acetyl-alpha-D-glucosamine(2-) + Undecaprenyl-diphospho-N-acetylmuramoyl-L-alanyl-D-glutamyl-meso-2,6-diaminopimeloyl-D-alanyl-D-alanine -> H+ + Undecaprenyl-diphospho-N-acetylmuramoyl-(N-acetylglucosamine)-L-ala-D-glu-meso-2,6-diaminopimeloyl-D-ala-D-ala + UDP  (cytosol)
   Genes: WUY_RS10495

12. glutamine synthetase (uaagmda), EC 6.3.1.2
   ATP + Ammonium + Undecaprenyl-diphospho-N-acetylmuramoyl-(N-acetylglucosamine)-L-ala-D-glu-meso-2,6-diaminopimeloyl-D-ala-D-ala -> ADP + H+ + phosphate + Undecaprenyl-diphospho-N-acetylmuramoyl-(N-acetylglucosamine)-L-alanyl-D-glutaminyl-meso-2,6-diaminopimeloyl-D-alanyl-D-alanine  (cytosol)
   Genes: WUY_RS09955

13. Peptidoglycan subunit synthesis
   Peptidoglycan polymer (n-1 subunits) + H+ + Undecaprenyl-diphospho-N-acetylmuramoyl-(N-acetylglucosamine)-L-ala-D-glu-meso-2,6-diaminopimeloyl-D-ala-D-ala -> Peptidoglycan polymer (n subunits) + CO2 + Undecaprenyl diphosphate  (cytosol)
   Genes: WUY_RS10645 or WUY_RS12025

14. undecaprenyl-diphosphatase, EC 3.6.1.27
   H2O + Undecaprenyl diphosphate -> H+ + phosphate + Undecaprenyl phosphate  (cytosol)
   Genes: WUY_RS07085

15. Teichoic acid glucose substituted export
   Peptidoglycan polymer (n-1 subunits) + Prenol-45n teichoic acid-glucose substituted <-> glycerol teichoic acid (n=45), linked, glucose substituted + Undecaprenyl phosphate  (cytosol)
   Genes: (WUY_RS12870 or WUY_RS06860) and (WUY_RS12875 or WUY_RS06855)

16. Teichoic acid unsubstituted export
   Peptidoglycan polymer (n-1 subunits) + Prenol-45n teichoic acid <-> glycerol teichoic acid (n=45), linked, unsubstituted + Undecaprenyl phosphate  (cytosol)
   Genes: (WUY_RS12875 or WUY_RS06855) and (WUY_RS06860 or WUY_RS12870)

17. Polyglycerol-phosphate alpha-glucosyltransferase
   Prenol-45n teichoic acid + 45 UDPglucose <-> 45 H+ + Prenol-45n teichoic acid-glucose substituted + 45 UDP  (cytosol)
   Genes: WUY_RS06500 or WUY_RS06505 or WUY_RS17805

18. glucosamine-1-phosphate N-acetyltransferase, EC 2.3.1.157
   Acetyl-CoA + D-Glucosamine 1-phosphate -> N-Acetyl-D-glucosamine 1-phosphate + CoA + H+  (cytosol)
   Genes: 1169262.3.422_5_4.peg

19. glutamine synthetase (uaaAgld), EC 6.3.1.2
   ATP + Ammonium + Undecaprenyl-diphospho-N-acetylmuramoyl-(N-acetylglucosamine)-L-alanyl-D-glutamyl-L-lysyl-D-alanyl-D-alanine -> ADP + H+ + phosphate + Undecaprenyl-diphospho-N-acetylmuramoyl-(N-acetylglucosamine)-L-alanyl-D-glutaminyl-L-lysyl-D-alanyl-D-alanine  (cytosol)
   Genes: WUY_RS09955

20. Hexadecanoyl(palmitoyl)-glycerol-3-phosphate O-acyltransferase
   Glycerol 3-phosphate + fa6coa,Iso-C16:0 CoA Isohexadecanoyl-CoA <-> 1-hexadecanoyl-sn-glycerol 3-phosphate + CoA  (cytosol)
   Genes: WUY_RS09555 and WUY_RS10180

21. isoheptadecanoyl-UDP-glucosyltransferase (monoglucosyl)
   1,2-Diisoheptadecanoyl-sn-glycerol + UDPglucose <-> H+ + Monoglucosyl-1,2 diisoheptadecanoylglycerol + UDP  (cytosol)
   Genes: WUY_RS08505

22. isoheptadecanoyl-UDP-glucosyltransferase (diglucosyl)
   Monoglucosyl-1,2 diisoheptadecanoylglycerol + UDPglucose <-> Diglucosyl-1,2 diisoheptadecanoylglycerol + H+ + UDP  (cytosol)
   Genes: WUY_RS08505

23. isoheptadecanoyl-lipoteichoic acid synthesis (n=24), linked, unsubstituted, EC 2.7.8.12
   24 CDPglycerol + Diglucosyl-1,2 diisoheptadecanoylglycerol <-> 24 CMP + 24 H+ + Isoheptadecanoyllipoteichoic acid (n=24), linked, unsubstituted  (cytosol)

24. Isoheptadecanoyl-lipoteichoic acid synthesis n=24 linked glucose substituted
   Isoheptadecanoyllipoteichoic acid (n=24), linked, unsubstituted + 24 UDPglucose <-> 24 H+ + Isoheptadecanoyllipoteichoic acid (n=24), linked, glucose substituted + 24 UDP  (cytosol)
   Genes: WUY_RS17805 or WUY_RS06505 or WUY_RS06500

25. Isoheptadecanoyl-lipoteichoic acid synthesis n=24 unlinked D-alanine substituted
   24 D-alanine + 24 ATP + Isoheptadecanoyllipoteichoic acid (n=24), linked, unsubstituted -> 24 AMP + 24 H2O + Isoheptadecanoyllipoteichoic acid (n=24), linked, D-alanine substituted + 24 Diphosphate  (cytosol)
   Genes: WUY_RS08105

26. isoheptadecanoyl-lipoteichoic acid synthesis (n=24), linked, N-acetylglucosamine substituted, EC 2.7.8.-
   Isoheptadecanoyllipoteichoic acid (n=24), linked, unsubstituted + 24 UDP-N-acetyl-alpha-D-glucosamine(2-) <-> 24 H+ + Isoheptadecanoyllipoteichoic acid (n=24), linked, N-acetyl-D-glucosamine + 24 UDP  (cytosol)
   Genes: WUY_RS07400

27. isopentadecanoyl-UDP-glucosyltransferase (monoglucosyl)
   1,2-Diisopentadecanoyl-sn-glycerol + UDPglucose <-> H+ + Monoglucosyl-1,2 diisopentadecanoylglycerol + UDP  (cytosol)
   Genes: WUY_RS08505

28. isopentadecanoyl-UDP-glucosyltransferase (diglucosyl)
   Monoglucosyl-1,2 diisopentadecanoylglycerol + UDPglucose <-> Diglucosyl-1,2 diisopentadecanoylglycerol + H+ + UDP  (cytosol)
   Genes: WUY_RS08505

29. isotetradecanoyl-UDP-glucosyltransferase (monoglucosyl)
   1,2-Diisotetradecanoyl-sn-glycerol + UDPglucose <-> H+ + Monoglucosyl-1,2 diisotetradecanoylglycerol + UDP  (cytosol)
   Genes: WUY_RS08505

30. isotetradecanoyl-UDP-glucosyltransferase (diglucosyl)
   Monoglucosyl-1,2 diisotetradecanoylglycerol + UDPglucose <-> Diglucosyl-1,2 diisotetradecanoylglycerol + H+ + UDP  (cytosol)
   Genes: WUY_RS08505

31. isohexadecanoyl-UDP-glucosyltransferase (monoglucosyl)
   1,2-Diisohexadecanoyl-sn-glycerol + UDPglucose <-> H+ + Monoglucosyl-1,2 diisohexadecanoylglycerol + UDP  (cytosol)
   Genes: WUY_RS08505

32. isohexadecanoyl-UDP-glucosyltransferase (diglucosyl)
   Monoglucosyl-1,2 diisohexadecanoylglycerol + UDPglucose <-> Diglucosyl-1,2 diisohexadecanoylglycerol + H+ + UDP  (cytosol)
   Genes: WUY_RS08505

33. Myristoyl-UDP-glucosyltransferase monoglucosyl
   1,2-Diacyl-sn-glycerol (ditetradecanoyl, n-C14:0) + UDPglucose <-> H+ + Monoglucosyl-1,2 dimyristoylglycerol + UDP  (cytosol)
   Genes: WUY_RS08505

34. Myristoyl-UDP-glucosyltransferase diglucosyl
   Monoglucosyl-1,2 dimyristoylglycerol + UDPglucose <-> Diglucosyl-1,2 dimyristoylglycerol + H+ + UDP  (cytosol)
   Genes: WUY_RS08505

35. phosphoglucosamine mutase, EC 5.4.2.10
   D-Glucosamine 1-phosphate <-> D-Glucosamine 6-phosphate  (cytosol)
   Genes: 1169262.3.2083_3.peg or 1169262.3.2411_3.peg

36. Palmitoyl-UDP-glucosyltransferase monoglucosyl
   1,2-Diacyl-sn-glycerol (dihexadecanoyl, n-C16:0) + UDPglucose <-> H+ + Monoglucosyl-1,2 dipalmitoylglycerol + UDP  (cytosol)
   Genes: WUY_RS08505

37. Palmitoyl-UDP-glucosyltransferase diglucosyl
   Monoglucosyl-1,2 dipalmitoylglycerol + UDPglucose <-> Diglucosyl-1,2 dipalmitoylglycerol + H+ + UDP  (cytosol)
   Genes: WUY_RS08505

38. Stearoyl-glycerol-3-phosphate O-acyltransferase
   Glycerol 3-phosphate + Stearoyl-CoA (n-C18:0CoA) -> 1-octadecanoyl-sn-glycerol 3-phosphate + CoA  (cytosol)
   Genes: WUY_RS10180 and WUY_RS09555

39. Stearoyl-UDP-glucosyltransferase monoglucosyl
   1,2-Diacyl-sn-glycerol (dioctadecanoyl, n-C18:0) + UDPglucose -> H+ + Monoglucosyl-1,2 distearoylglycerol + UDP  (cytosol)
   Genes: WUY_RS08505

40. Stearoyl-UDP-glucosyltransferase diglucosyl
   Monoglucosyl-1,2 distearoylglycerol + UDPglucose -> Diglucosyl-1,2 distearoylglycerol + H+ + UDP  (cytosol)
   Genes: WUY_RS08505

41. stearoyl-lipoteichoic acid synthesis (n=24), linked, unsubstituted, EC 2.7.8.12
   24 CDPglycerol + Diglucosyl-1,2 distearoylglycerol <-> 24 CMP + 24 H+ + Stearoyllipoteichoic acid (n=24), linked, unsubstituted  (cytosol)

42. Stearoyl-lipoteichoic acsd synthesis n=24 linked glucose substituted
   Stearoyllipoteichoic acid (n=24), linked, unsubstituted + 24 UDPglucose <-> 24 H+ + Stearoyllipoteichoic acid (n=24), linked, glucose substituted + 24 UDP  (cytosol)
   Genes: WUY_RS06505 or WUY_RS06500 or WUY_RS17805

43. Stearoyl-lipoteichoic acid synthesis n=24 unlinked D-alanine substituted
   24 D-alanine + 24 ATP + Stearoyllipoteichoic acid (n=24), linked, unsubstituted -> 24 AMP + 24 H2O + 24 Diphosphate + Stearoyllipoteichoic acid (n=24), linked, D-alanine substituted  (cytosol)
   Genes: WUY_RS08105

44. stearoyl-lipoteichoic acid synthesis (n=24), linked, N-acetylglucosamine substituted, EC 2.7.8.-
   Stearoyllipoteichoic acid (n=24), linked, unsubstituted + 24 UDP-N-acetyl-alpha-D-glucosamine(2-) <-> 24 H+ + Stearoyllipoteichoic acid (n=24), linked, N-acetyl-D-glucosamine + 24 UDP  (cytosol)
   Genes: WUY_RS07400

45. Tetradecanoyl-CoA(myristoyl)-glycerol-3-phosphate O-acyltransferase
   Glycerol 3-phosphate + Tetradecanoyl-CoA (n-C14:0CoA) <-> 1-tetradecanoyl-sn-glycerol 3-phosphate + CoA  (cytosol)
   Genes: WUY_RS10180 and WUY_RS09555

46. anteisoheptadecanoyl-lipoteichoic acid synthesis (n=24), linked, unsubstituted, EC 2.7.8.12
   24 CDPglycerol + Diglucosyl-1,2 dianteisoheptadecanoylglycerol <-> Anteisoheptadecanoyllipoteichoic acid (n=24), linked, unsubstituted + 24 CMP + 24 H+  (cytosol)

47. Anteisoheptadecanoyl-lipoteichoic acid synthesis n=24 linked glucose substituted
   Anteisoheptadecanoyllipoteichoic acid (n=24), linked, unsubstituted + 24 UDPglucose <-> Anteisoheptadecanoyllipoteichoic acid (n=24), linked, glucose substituted + 24 H+ + 24 UDP  (cytosol)
   Genes: WUY_RS06500 or WUY_RS06505 or WUY_RS17805

48. Anteisoheptadecanoyl-lipoteichoic acid synthesis n=24 unlinked D-alanine substituted
   Anteisoheptadecanoyllipoteichoic acid (n=24), linked, unsubstituted + 24 D-alanine + 24 ATP -> Anteisoheptadecanoyllipoteichoic acid (n=24), linked, D-alanine substituted + 24 AMP + 24 H2O + 24 Diphosphate  (cytosol)
   Genes: WUY_RS08105

49. anteisoheptadecanoyl-lipoteichoic acid synthesis (n=24), linked, N-acetylglucosamine substituted, EC 2.7.8.-
   Anteisoheptadecanoyllipoteichoic acid (n=24), linked, unsubstituted + 24 UDP-N-acetyl-alpha-D-glucosamine(2-) <-> Anteisoheptadecanoyllipoteichoic acid (n=24), linked, N-acetyl-D-glucosamine + 24 H+ + 24 UDP  (cytosol)
   Genes: WUY_RS07400

50. Myristoyl-lipoteichoic acid synthesis n=24 linked glucose substituted
   Myristoyllipoteichoic acid (n=24), linked, unsubstituted + 24 UDPglucose <-> 24 H+ + Myristoyllipoteichoic acid (n=24), linked, glucose substituted + 24 UDP  (cytosol)
   Genes: WUY_RS06500 or WUY_RS06505 or WUY_RS17805

51. Palmitoyl-lipoteichoic acid synthesis n=24 linked glucose substituted
   Palmitoyllipoteichoic acid (n=24), linked, unsubstituted + 24 UDPglucose <-> 24 H+ + Palmitoyllipoteichoic acid (n=24), linked, glucose substituted + 24 UDP  (cytosol)
   Genes: WUY_RS17805 or WUY_RS06500 or WUY_RS06505

52. Anteisopentadecanoyl-lipoteichoic acid synthesis n=24 linked glucose substituted
   Anteisopentadecanoyllipoteichoic acid (n=24), linked, unsubstituted + 24 UDPglucose <-> Anteisopentadecanoyllipoteichoic acid (n=24), linked, glucose substituted + 24 H+ + 24 UDP  (cytosol)
   Genes: WUY_RS06500 or WUY_RS06505 or WUY_RS17805

53. Isotetradecanoyl-lipoteichoic acid synthesis n=24 linked glucose substituted
   Isotetradecanoyllipoteichoic acid (n=24), linked, unsubstituted + 24 UDPglucose <-> 24 H+ + Isotetradecanoyllipoteichoic acid (n=24), linked, glucose substituted + 24 UDP  (cytosol)
   Genes: WUY_RS06505 or WUY_RS06500 or WUY_RS17805

54. Isopentadecanoyl-lipoteichoic acid synthesis n=24 linked glucose substituted
   Isopentadecanoyllipoteichoic acid (n=24), linked, unsubstituted + 24 UDPglucose <-> 24 H+ + Isopentadecanoyllipoteichoic acid (n=24), linked, glucose substituted + 24 UDP  (cytosol)
   Genes: WUY_RS06500 or WUY_RS06505 or WUY_RS17805

55. Isohexadecanoyl-lipoteichoic acid synthesis n=24 linked glucose substituted
   Isohexadecanoyllipoteichoic acid (n=24), linked, unsubstituted + 24 UDPglucose <-> 24 H+ + Isohexadecanoyllipoteichoic acid (n=24), linked, glucose substituted + 24 UDP  (cytosol)
   Genes: WUY_RS06505 or WUY_RS06500 or WUY_RS17805

56. Myristoyl-lipoteichoic acid synthesis n=24 unlinked D-alanine substituted
   24 D-alanine + 24 ATP + Myristoyllipoteichoic acid (n=24), linked, unsubstituted -> 24 AMP + 24 H2O + Myristoyllipoteichoic acid (n=24), linked, D-alanine substituted + 24 Diphosphate  (cytosol)
   Genes: WUY_RS08105

57. Palmitoyl-lipoteichoic acid synthesis n=24 unlinked D-alanine substituted
   24 D-alanine + 24 ATP + Palmitoyllipoteichoic acid (n=24), linked, unsubstituted -> 24 AMP + 24 H2O + Palmitoyllipoteichoic acid (n=24), linked, D-alanine substituted + 24 Diphosphate  (cytosol)
   Genes: WUY_RS08105

58. Anteisopentadecanoyl-lipoteichoic acid synthesis n=24 unlinked D-alanine substituted
   Anteisopentadecanoyllipoteichoic acid (n=24), linked, unsubstituted + 24 D-alanine + 24 ATP -> Anteisopentadecanoyllipoteichoic acid (n=24), linked, D-alanine substituted + 24 AMP + 24 H2O + 24 Diphosphate  (cytosol)
   Genes: WUY_RS08105

59. Isotetradecanoyl-lipoteichoic acid synthesis n=24 unlinked D-alanine substituted
   24 D-alanine + 24 ATP + Isotetradecanoyllipoteichoic acid (n=24), linked, unsubstituted -> 24 AMP + 24 H2O + Isotetradecanoyllipoteichoic acid (n=24), linked, D-alanine substituted + 24 Diphosphate  (cytosol)
   Genes: WUY_RS08105

60. Isopentadecanoyl-lipoteichoic acid synthesis n=24 unlinked D-alanine substituted
   24 D-alanine + 24 ATP + Isopentadecanoyllipoteichoic acid (n=24), linked, unsubstituted -> 24 AMP + 24 H2O + Isopentadecanoyllipoteichoic acid (n=24), linked, D-alanine substituted + 24 Diphosphate  (cytosol)
   Genes: WUY_RS08105

61. Isohexadecanoyl-lipoteichoic acid synthesis n=24 unlinked D-alanine substituted
   24 D-alanine + 24 ATP + Isohexadecanoyllipoteichoic acid (n=24), linked, unsubstituted -> 24 AMP + 24 H2O + Isohexadecanoyllipoteichoic acid (n=24), linked, D-alanine substituted + 24 Diphosphate  (cytosol)
   Genes: WUY_RS08105

62. myristoyl-lipoteichoic acid synthesis (n=24), linked, N-acetylglucosamine substituted, EC 2.7.8.-
   Myristoyllipoteichoic acid (n=24), linked, unsubstituted + 24 UDP-N-acetyl-alpha-D-glucosamine(2-) <-> 24 H+ + Myristoyllipoteichoic acid (n=24), linked, N-acetyl-D-glucosamine + 24 UDP  (cytosol)
   Genes: WUY_RS07400

63. palmitoyl-lipoteichoic acid synthesis (n=24), linked, N-acetylglucosamine substituted, EC 2.7.8.-
   Palmitoyllipoteichoic acid (n=24), linked, unsubstituted + 24 UDP-N-acetyl-alpha-D-glucosamine(2-) <-> 24 H+ + Palmitoyllipoteichoic acid (n=24), linked, N-acetyl-D-glucosamine + 24 UDP  (cytosol)
   Genes: WUY_RS07400

64. anteisopentadecanoyl-lipoteichoic acid synthesis (n=24), linked, N-acetylglucosamine substituted, EC 2.7.8.-
   Anteisopentadecanoyllipoteichoic acid (n=24), linked, unsubstituted + 24 UDP-N-acetyl-alpha-D-glucosamine(2-) <-> Anteisopentadecanoyllipoteichoic acid (n=24), linked, N-acetyl-D-glucosamine + 24 H+ + 24 UDP  (cytosol)
   Genes: WUY_RS07400

65. isotetradecanoyl-lipoteichoic acid synthesis (n=24), linked, N-acetylglucosamine substituted, EC 2.7.8.-
   Isotetradecanoyllipoteichoic acid (n=24), linked, unsubstituted + 24 UDP-N-acetyl-alpha-D-glucosamine(2-) <-> 24 H+ + Isotetradecanoyllipoteichoic acid (n=24), linked, N-acetyl-D-glucosamine + 24 UDP  (cytosol)
   Genes: WUY_RS07400

66. isopentadecanoyl-lipoteichoic acid synthesis (n=24), linked, N-acetylglucosamine substituted, EC 2.7.8.-
   Isopentadecanoyllipoteichoic acid (n=24), linked, unsubstituted + 24 UDP-N-acetyl-alpha-D-glucosamine(2-) <-> 24 H+ + Isopentadecanoyllipoteichoic acid (n=24), linked, N-acetyl-D-glucosamine + 24 UDP  (cytosol)
   Genes: WUY_RS07400

67. isohexadecanoyl-lipoteichoic acid synthesis (n=24), linked, N-acetylglucosamine substituted, EC 2.7.8.-
   Isohexadecanoyllipoteichoic acid (n=24), linked, unsubstituted + 24 UDP-N-acetyl-alpha-D-glucosamine(2-) <-> 24 H+ + Isohexadecanoyllipoteichoic acid (n=24), linked, N-acetyl-D-glucosamine + 24 UDP  (cytosol)
   Genes: WUY_RS07400

68. UDP-N-acetylenolpyruvoylglucosamine reductase, EC 1.1.1.158
   H+ + NADPH + UDP-N-acetyl-3-O-(1-carboxyvinyl)-D-glucosamine -> NADP+ + UDP-N-acetylmuramate  (cytosol)
   Genes: WUY_RS07355

69. UDP-N-acetylmuramoyl-L-alanine synthetase, EC 6.3.2.8
   L-alanine + ATP + UDP-N-acetylmuramate -> ADP + H+ + phosphate + UDP-N-acetylmuramoyl-L-alanine  (cytosol)
   Genes: WUY_RS12070

70. UDP-N-acetylmuramoyl-L-alanyl-D-glutamate synthetase, EC 6.3.2.9
   ATP + D-Glutamate + UDP-N-acetylmuramoyl-L-alanine -> ADP + H+ + phosphate + UDP-N-acetylmuramoyl-L-alanyl-D-glutamate  (cytosol)
   Genes: WUY_RS09330

71. UDP-N-acetylmuramoyl-L-alanyl-D-glutamyl-meso-2,6-diaminopimelate synthetase, EC 6.3.2.13
   meso-2,6-Diaminoheptanedioate + ATP + UDP-N-acetylmuramoyl-L-alanyl-D-glutamate -> ADP + H+ + phosphate + UDP-N-acetylmuramoyl-L-alanyl-D-gamma-glutamyl-meso-2,6-diaminopimelate  (cytosol)

72. UDP-N-acetylmuramoyl-L-alanyl-D-glutamyl-meso-2,6-diaminopimeloyl-D-alanyl-D-alanine synthetase, EC 6.3.2.15
   D-Alanyl-D-alanine + ATP + UDP-N-acetylmuramoyl-L-alanyl-D-gamma-glutamyl-meso-2,6-diaminopimelate -> ADP + H+ + phosphate + UDP-N-acetylmuramoyl-L-alanyl-D-glutamyl-meso-2,6-diaminopimeloyl-D-alanyl-D-alanine  (cytosol)

73. Undecaprenyl diphosphate synthase, EC 2.5.1.31
   Farnesyl diphosphate + 8 Isopentenyl diphosphate -> 8 Diphosphate + Undecaprenyl diphosphate  (cytosol)
   Genes: WUY_RS09715

74. URFGTT, EC 2.1.1.-
   2-Octaprenyl-6-methoxy-1,4-benzoquinone + S-Adenosyl-L-methionine -> 2-Octaprenyl-3-methyl-6-methoxy-1,4-benzoquinone + S-Adenosyl-L-homocysteine + H+  (cytosol)
   Genes: 1169262.3.1349_13.peg or 1169262.3.214_13.peg

Genes: WUY_RS07400, WUY_RS08100, WUY_RS08105, WUY_RS08090, WUY_RS08095, WUY_RS06865, 1169262.3.422_5_4.peg, WUY_RS09955, WUY_RS09555, WUY_RS10180, WUY_RS08505, WUY_RS09325, WUY_RS10645, WUY_RS12025, 1169262.3.2083_3.peg, 1169262.3.2411_3.peg, WUY_RS06500, WUY_RS06505, WUY_RS17805, WUY_RS06860, WUY_RS12870, WUY_RS06855, WUY_RS12875, WUY_RS04420, WUY_RS10495, WUY_RS09330, WUY_RS12070, WUY_RS07355, WUY_RS07085, WUY_RS09715, 1169262.3.1349_13.peg, 1169262.3.214_13.peg